One subsystem of AGORA2 Streptococcus equi subsp zooepidemicus MGCS10565, a genome-scale metabolic model of Streptococcus equi subsp zooepidemicus MGCS10565, version 2.01: 3 reactions and 5 genes.

- Acetoacetate + ATP + CoA -> Acetoacetyl-CoA + AMP + Diphosphate in the cytosol. Acetoacetyl Coenzyme A:Acetate Coa-Transferase (EC 6.2.1.16), encoded by SEZ_RS06780 and unknown gene.
- 2-Oxobutanoate + CoA -> Formate + Propanoyl-CoA in the cytosol. 2-Oxobutanoate formate lyase (EC 2.3.1.54), encoded by SEZ_RS08830 or SEZ_RS01760.
- ADP + Propanoyl phosphate <-> ATP + Propionate in the cytosol. Propionate kinase (EC 2.7.2.1), encoded by SEZ_RS00775 or SEZ_RS04750.

Subsystem: Propanoate metabolism